# Microbial metabolism in diverse environments - Brevibacillus humidisoli (part 2 of 2)
KEGG pathway bhui01120
Organism: Brevibacillus humidisoli (Prokaryotes > Bacteria > Bacilli > Brevibacillus)
Genes are placed on KEGG's reference pathway by orthology. The organism may not use every step.

Further reactions:
  L-Ribulose 5-phosphate <=> D-Xylulose 5-phosphate (R05850, EC 5.1.3.4). Catalysed by L-ribulose-5-phosphate 4-epimerase: LOK74_07635.
  3-Oxopropanoate <=> Acetyl-CoA. 3-Oxopropanoate + CoA + NAD+ <=> Acetyl-CoA + CO2 + NADH + H+ (R00705, EC 1.2.1.18, 1.2.1.27). Catalysed by malonate-semialdehyde dehydrogenase (acetylating) / methylmalonate-semialdehyde dehydrogenase: LOK74_07360, LOK74_09360.
  3-Oxopropanoate <=> Acetyl-CoA. 3-Oxopropanoate + CoA + NADP+ <=> Acetyl-CoA + CO2 + NADPH + H+ (R00706, EC 1.2.1.18). Catalysed by malonate-semialdehyde dehydrogenase (acetylating) / methylmalonate-semialdehyde dehydrogenase: LOK74_07360, LOK74_09360.
  D-Fructose 6-phosphate <=> D-Fructose 1,6-bisphosphate. ATP + D-Fructose 6-phosphate <=> ADP + D-Fructose 1,6-bisphosphate (R00756, EC 2.7.1.11). Catalysed by 6-phosphofructokinase 1: pfkA (LOK74_03015); ATP-dependent phosphofructokinase / diphosphate-dependent phosphofructokinase: LOK74_17925.
  Oxaloacetate <=> Phosphoenolpyruvate. ATP + Oxaloacetate <=> ADP + Phosphoenolpyruvate + CO2 (R00341, EC 4.1.1.49). Catalysed by phosphoenolpyruvate carboxykinase (ATP): pckA (LOK74_16960).
  Ectoine <=> N(alpha)-Acetyl-L-2,4-diaminobutyrate. Ectoine + H2O <=> N(alpha)-Acetyl-L-2,4-diaminobutyrate (R09800, EC 3.5.4.44). Catalysed by ectoine hydrolase: LOK74_07025.
  Acetaldehyde <=> Acetate. Acetaldehyde + NADP+ + H2O <=> Acetate + NADPH + H+ (R00711, EC 1.2.1.-). Catalysed by aldehyde dehydrogenase: LOK74_00410, LOK74_16455.
  Glycolate <=> Glyoxylate. Glycolate + Oxygen <=> Glyoxylate + Hydrogen peroxide (R00475, EC 1.1.3.15). Catalysed by glycolate dehydrogenase FAD-linked subunit: LOK74_04335, LOK74_09500, LOK74_18585; glycolate dehydrogenase FAD-binding subunit: LOK74_09510; glycolate dehydrogenase iron-sulfur subunit: LOK74_09505, LOK74_18580.
  Glycolate <=> Glyoxylate. Glycolate + Acceptor <=> Glyoxylate + Reduced acceptor (R00476, EC 1.1.99.14). Catalysed by glycolate dehydrogenase FAD-linked subunit: LOK74_04335, LOK74_09500, LOK74_18585; glycolate dehydrogenase FAD-binding subunit: LOK74_09510; glycolate dehydrogenase iron-sulfur subunit: LOK74_09505, LOK74_18580.
  Glycolate <=> Glyoxylate. Glycolate + NAD+ <=> Glyoxylate + NADH + H+ (R00717, EC 1.1.1.26). Catalysed by glyoxylate reductase: LOK74_02425.
  (S)-Malate <=> Glyoxylate. (S)-Malate + CoA <=> Acetyl-CoA + H2O + Glyoxylate (R00472, EC 2.3.3.9). Catalysed by malate synthase: aceB (LOK74_09520).
  Pyruvate <=> Phosphoenolpyruvate. ATP + Pyruvate <=> ADP + Phosphoenolpyruvate (R00200, EC 2.7.1.40). Catalysed by pyruvate kinase: pyk (LOK74_03020).
  Pyruvate <=> Acetyl-CoA. Pyruvate + CoA + NAD+ <=> Acetyl-CoA + CO2 + NADH + H+ (R00209, EC 1.2.1.104). Catalysed by pyruvate dehydrogenase E1 component subunit alpha: pdhA (LOK74_07170); pyruvate dehydrogenase E1 component subunit beta: LOK74_07175; dihydrolipoyl dehydrogenase: lpdA (LOK74_07185), lpdA (LOK74_07675), lpdA (LOK74_10500), lpdA (LOK74_16410), lpdA (LOK74_23255); pyruvate dehydrogenase E2 component (dihydrolipoyllysine-residue acetyltransferase): LOK74_07180, LOK74_07670, LOK74_16415, LOK74_23250.
  (S)-3-Hydroxybutanoyl-CoA <=> Acetoacetyl-CoA. (S)-3-Hydroxybutanoyl-CoA + NADP+ <=> Acetoacetyl-CoA + NADPH + H+ (R01976, EC 1.1.1.157). Catalysed by 3-hydroxybutyryl-CoA dehydrogenase: LOK74_19570.
  Adipyl-CoA <=> 5-Carboxy-2-pentenoyl-CoA. Adipyl-CoA + FAD <=> 5-Carboxy-2-pentenoyl-CoA + FADH2 (R06943, EC 1.3.99.-). Catalysed by acyl-CoA dehydrogenase: LOK74_11275.
  L-Glutamate <=> L-Glutamine. 2 L-Glutamate + NADP+ <=> L-Glutamine + 2-Oxoglutarate + NADPH + H+ (R00114, EC 1.4.1.13). Catalysed by glutamate synthase (NADPH) large chain: gltB.
  L-Glutamate <=> 2-Oxoglutarate. L-Glutamate + NAD+ + H2O <=> 2-Oxoglutarate + Ammonia + NADH + H+ (R00243, EC 1.4.1.2). Catalysed by glutamate dehydrogenase: LOK74_10100.
  2-Oxoglutarate <=> Succinyl-CoA. 2-Oxoglutarate + CoA + NAD+ <=> Succinyl-CoA + CO2 + NADH + H+ (R08549, EC 1.2.1.105). Catalysed by 2-oxoglutarate dehydrogenase E1 component: LOK74_05830; dihydrolipoyl dehydrogenase: lpdA; 2-oxoglutarate dehydrogenase E2 component (dihydrolipoamide succinyltransferase): odhB (LOK74_05835).
  4-Aminobutanoate <=> Succinate semialdehyde. 4-Aminobutanoate + 2-Oxoglutarate <=> Succinate semialdehyde + L-Glutamate (R01648, EC 2.6.1.19). Catalysed by 4-aminobutyrate aminotransferase: LOK74_16475; 4-aminobutyrate aminotransferase / (S)-3-amino-2-methylpropionate transaminase / 5-aminovalerate transaminase: gabT.
  L-Glutamyl-tRNA(Glu) <=> (S)-4-Amino-5-oxopentanoate. L-Glutamyl-tRNA(Glu) + NADPH + H+ <=> (S)-4-Amino-5-oxopentanoate + tRNA(Glu) + NADP+ (R04109, EC 1.2.1.70). Catalysed by glutamyl-tRNA reductase: hemA (LOK74_13435).
  (S)-4-Amino-5-oxopentanoate <=> 5-Aminolevulinate. 5-Aminolevulinate <=> (S)-4-Amino-5-oxopentanoate (R02272, EC 5.4.3.8). Catalysed by glutamate-1-semialdehyde 2,1-aminomutase: LOK74_01670, LOK74_08565, hemL (LOK74_13400), LOK74_22465.
  5-Aminolevulinate <=> Porphobilinogen. 2 5-Aminolevulinate <=> Porphobilinogen + 2 H2O (R00036, EC 4.2.1.24). Catalysed by porphobilinogen synthase: hemB (LOK74_13410).
  Porphobilinogen <=> Hydroxymethylbilane. 4 Porphobilinogen + H2O <=> Hydroxymethylbilane + 4 Ammonia (R00084, EC 2.5.1.61). Catalysed by hydroxymethylbilane synthase: hemC (LOK74_13420).
  Hydroxymethylbilane <=> Uroporphyrinogen III. Hydroxymethylbilane <=> Uroporphyrinogen III + H2O (R03165, EC 4.2.1.75). Catalysed by uroporphyrinogen III methyltransferase / synthase: cobA (LOK74_13415).
  Uroporphyrinogen III <=> Precorrin 2. 2 S-Adenosyl-L-methionine + Uroporphyrinogen III <=> 2 S-Adenosyl-L-homocysteine + Precorrin 2 (R03194, EC 2.1.1.107). Catalysed by uroporphyrinogen III methyltransferase / synthase: cobA.
  Isocitrate <=> Glyoxylate. Isocitrate <=> Succinate + Glyoxylate (R00479, EC 4.1.3.1). Catalysed by isocitrate/methylisocitrate lyase: aceA.
  3-Phospho-D-glycerate <=> 3-Phosphonooxypyruvate. 3-Phospho-D-glycerate + NAD+ <=> 3-Phosphonooxypyruvate + NADH + H+ (R01513, EC 1.1.1.95). Catalysed by D-3-phosphoglycerate dehydrogenase / 2-oxoglutarate reductase: serA (LOK74_10170), LOK74_12605, LOK74_22770.
  Glycerone phosphate <=> Methylglyoxal. Glycerone phosphate <=> Methylglyoxal + Orthophosphate (R01016, EC 4.2.3.3). Catalysed by methylglyoxal synthase: LOK74_09760.
  D-Fructose 6-phosphate <=> D-Fructose 1,6-bisphosphate. Diphosphate + D-Fructose 6-phosphate <=> Orthophosphate + D-Fructose 1,6-bisphosphate (R00764, EC 2.7.1.90). Catalysed by ATP-dependent phosphofructokinase / diphosphate-dependent phosphofructokinase: LOK74_17925.
  D-Ribose 5-phosphate <=> 5-Phospho-alpha-D-ribose 1-diphosphate. ATP + D-Ribose 5-phosphate <=> AMP + 5-Phospho-alpha-D-ribose 1-diphosphate (R01049, EC 2.7.6.1). Catalysed by ribose-phosphate pyrophosphokinase: LOK74_21350.
  D-Lysine <=> 6-Amino-2-oxohexanoate. D-Lysine + 2-Oxo acid <=> 6-Amino-2-oxohexanoate + D-Amino acid (R02851, EC 2.6.1.21). Catalysed by D-alanine transaminase: dat (LOK74_10795).
  L-Serine <=> O-Acetyl-L-serine. L-Serine + Acetyl-CoA <=> O-Acetyl-L-serine + CoA (R00586, EC 2.3.1.30). Catalysed by serine O-acetyltransferase: cysE (LOK74_21900).
  Hydrogen sulfide + O-Acetyl-L-serine <=> Acetate + L-Cysteine. O-Acetyl-L-serine + Hydrogen sulfide <=> L-Cysteine + Acetate (R00897, EC 2.5.1.47). Catalysed by cysteine synthase: cysK (LOK74_11585), LOK74_11960, cysK (LOK74_21730).
  L-Serine <=> 5,10-Methylenetetrahydromethanopterin. L-Serine + 5,6,7,8-Tetrahydromethanopterin <=> 5,10-Methylenetetrahydromethanopterin + Glycine + H2O (R09099, EC 2.1.2.1). Catalysed by glycine hydroxymethyltransferase: LOK74_19430.
  2-Phospho-D-glycerate <=> 3-Phospho-D-glycerate (R01518, EC 5.4.2.11, 5.4.2.12). Catalysed by 2,3-bisphosphoglycerate-dependent phosphoglycerate mutase: LOK74_00515; 2,3-bisphosphoglycerate-independent phosphoglycerate mutase: gpmI (LOK74_18135); 2,3-bisphosphoglycerate-dependent phosphoglycerate mutase: LOK74_03250, LOK74_05485.
  alpha-D-Glucose 6-phosphate <=> beta-D-Fructose 6-phosphate (R02740, EC 5.3.1.9). Catalysed by glucose-6-phosphate isomerase: LOK74_01130.
  Homogentisate <=> 4-Maleylacetoacetate. Homogentisate + Oxygen <=> 4-Maleylacetoacetate (R02519, EC 1.13.11.5). Catalysed by homogentisate 1,2-dioxygenase: LOK74_03720.
  4-Hydroxybenzoate <=> Phenol. 4-Hydroxybenzoate <=> Phenol + CO2 (R01238, EC 4.1.1.61). Catalysed by flavin prenyltransferase: LOK74_05760, LOK74_09930; 4-hydroxybenzoate decarboxylase subunit C: LOK74_07420.
  Methylitaconate <=> 2,3-Dimethylmaleate (R03070, EC 5.3.3.6). Catalysed by methylitaconate Delta-isomerase: LOK74_20065.
  S-(Hydroxymethyl)glutathione <=> S-Formylglutathione. S-(Hydroxymethyl)glutathione + NAD+ <=> S-Formylglutathione + NADH + H+ (R06983, EC 1.1.1.284). Catalysed by S-(hydroxymethyl)glutathione dehydrogenase / alcohol dehydrogenase: LOK74_08395.
  2-Dehydro-3-deoxy-D-gluconate <=> (4S)-4,6-Dihydroxy-2,5-dioxohexanoate. 2-Dehydro-3-deoxy-D-gluconate + NAD+ <=> (4S)-4,6-Dihydroxy-2,5-dioxohexanoate + NADH + H+ (R01542, EC 1.1.1.127). Catalysed by 2-dehydro-3-deoxy-D-gluconate 5-dehydrogenase: LOK74_11740.
  L-Aspartate 4-semialdehyde <=> (2S,4S)-4-Hydroxy-2,3,4,5-tetrahydrodipicolinate. L-Aspartate 4-semialdehyde + Pyruvate <=> (2S,4S)-4-Hydroxy-2,3,4,5-tetrahydrodipicolinate + H2O (R10147, EC 4.3.3.7). Catalysed by 4-hydroxy-tetrahydrodipicolinate synthase: dapA (LOK74_06720), LOK74_11710.
  Ectoine <=> 5-Hydroxyectoine. Ectoine + 2-Oxoglutarate + Oxygen <=> 5-Hydroxyectoine + Succinate + CO2 (R08050, EC 1.14.11.55). Catalysed by ectoine hydroxylase: thpD (LOK74_01085).
  5-Hydroxyectoine <=> (2S,3S)-2-Acetamido-3-hydroxy-4-aminobutyrate. 5-Hydroxyectoine + H2O <=> (2S,3S)-2-Acetamido-3-hydroxy-4-aminobutyrate (R13638, EC 3.5.4.44). Catalysed by ectoine hydrolase: LOK74_07025.
  3-Hydroxypimeloyl-CoA <=> 3-Oxopimeloyl-CoA. 3-Hydroxypimeloyl-CoA + NAD+ <=> 3-Oxopimeloyl-CoA + NADH + H+ (R05305, EC 1.1.1.35). Catalysed by 3-hydroxyacyl-CoA dehydrogenase: LOK74_17135.
  3-Oxopimeloyl-CoA <=> Glutaryl-CoA. 3-Oxopimeloyl-CoA + CoA <=> Glutaryl-CoA + Acetyl-CoA (R05586, EC 2.3.1.16). Catalysed by acetyl-CoA acyltransferase: LOK74_17130.
  (S)-Allantoin <=> Allantoate. (S)-Allantoin + H2O <=> Allantoate (R02425, EC 3.5.2.5). Catalysed by allantoinase: allB (LOK74_04635).
  Ammonia <=> L-Glutamine. ATP + L-Glutamate + Ammonia <=> ADP + Orthophosphate + L-Glutamine (R00253, EC 6.3.1.2). Catalysed by glutamine synthetase: glnA (LOK74_07080).
  3'-Phosphoadenylyl sulfate <=> Adenylyl sulfate. 3'-Phosphoadenylyl sulfate + H2O <=> Adenylyl sulfate + Orthophosphate (R00508, EC 3.1.3.7). Catalysed by bifunctional oligoribonuclease and PAP phosphatase NrnA: LOK74_06650.
  O-Succinyl-L-homoserine + Hydrogen sulfide <=> L-Homocysteine + Succinate (R01288, EC 2.5.1.48). Catalysed by cystathionine gamma-synthase: LOK74_07035, LOK74_14155.
  Thiosulfate <=> Sulfite. Thiosulfate + Cyanide ion <=> Sulfite + Thiocyanate (R01931, EC 2.8.1.1). Catalysed by thiosulfate/3-mercaptopyruvate sulfurtransferase: LOK74_11075, LOK74_11125.
  D-Glucose 1-phosphate <=> UDP-glucose. UTP + D-Glucose 1-phosphate <=> Diphosphate + UDP-glucose (R00289, EC 2.7.7.9). Catalysed by UTP--glucose-1-phosphate uridylyltransferase: LOK74_08255.
  O-Phospho-L-serine <=> L-Serine. O-Phospho-L-serine + H2O <=> L-Serine + Orthophosphate (R00582, EC 3.1.3.3). Catalysed by phosphoserine phosphatase: LOK74_09210.
  Ethanol <=> Acetaldehyde. Ethanol + NAD+ <=> Acetaldehyde + NADH + H+ (R00754, EC 1.1.1.1). Catalysed by S-(hydroxymethyl)glutathione dehydrogenase / alcohol dehydrogenase: LOK74_08395; alcohol dehydrogenase, propanol-preferring: adhP (LOK74_00405).
  D-Fructose 1-phosphate <=> Glycerone phosphate. D-Fructose 1-phosphate <=> Glycerone phosphate + D-Glyceraldehyde (R02568, EC 4.1.2.13). Catalysed by fructose-bisphosphate aldolase, class II: LOK74_09355, fba.
  beta-D-Glucose <=> beta-D-Glucose 6-phosphate. ATP + beta-D-Glucose <=> ADP + beta-D-Glucose 6-phosphate (R01600, EC 2.7.1.2). Catalysed by glucokinase: LOK74_00460.
  alpha-D-Glucose <=> alpha-D-Glucose 6-phosphate. ATP + alpha-D-Glucose <=> ADP + alpha-D-Glucose 6-phosphate (R01786, EC 2.7.1.2). Catalysed by glucokinase: LOK74_00460.
  D-Glucose 1-phosphate <=> alpha-D-Glucose 6-phosphate (R00959, EC 5.4.2.2). Catalysed by phosphoglucomutase: LOK74_08670, LOK74_16330.
  Butanal <=> Butanoyl-CoA. Butanal + CoA + NAD+ <=> Butanoyl-CoA + NADH + H+ (R01172, EC 1.2.1.10). Catalysed by acetaldehyde dehydrogenase: LOK74_00605.
  Butanoyl-CoA <=> Crotonoyl-CoA. Butanoyl-CoA + FAD <=> FADH2 + Crotonoyl-CoA (R01175, EC 1.3.8.1). Catalysed by butyryl-CoA dehydrogenase: LOK74_19560.
  2,4,6/3,5-Pentahydroxycyclohexanone <=> 3D-3,5/4-Trihydroxycyclohexane-1,2-dione. 2,4,6/3,5-Pentahydroxycyclohexanone <=> 3D-3,5/4-Trihydroxycyclohexane-1,2-dione + H2O (R02782, EC 4.2.1.44). Catalysed by inosose dehydratase: LOK74_08190, iolE (LOK74_09375).
  3D-3,5/4-Trihydroxycyclohexane-1,2-dione <=> 5-Deoxy-D-glucuronate. 3D-3,5/4-Trihydroxycyclohexane-1,2-dione + H2O <=> 5-Deoxy-D-glucuronate (R08603, EC 3.7.1.22). Catalysed by 3D-(3,5/4)-trihydroxycyclohexane-1,2-dione acylhydrolase (decyclizing): iolD (LOK74_09380).
  5-Deoxy-D-glucuronate <=> 2-Deoxy-5-keto-D-gluconic acid (R08503, EC 5.3.1.30). Catalysed by 5-deoxy-glucuronate isomerase: iolB (LOK74_09370).
  2-Deoxy-5-keto-D-gluconic acid <=> 2-Deoxy-5-keto-D-gluconic acid 6-phosphate. 2-Deoxy-5-keto-D-gluconic acid + ATP <=> 2-Deoxy-5-keto-D-gluconic acid 6-phosphate + ADP (R05661, EC 2.7.1.92). Catalysed by 5-dehydro-2-deoxygluconokinase: iolC (LOK74_09365).
  L-Homoserine <=> O-Phospho-L-homoserine. ATP + L-Homoserine <=> ADP + O-Phospho-L-homoserine (R01771, EC 2.7.1.39). Catalysed by homoserine kinase: thrB (LOK74_13215).
  O-Phospho-L-homoserine <=> L-Threonine. O-Phospho-L-homoserine + H2O <=> L-Threonine + Orthophosphate (R01466, EC 4.2.3.1). Catalysed by threonine synthase: thrC (LOK74_13220), LOK74_22630.
  L-Homoserine <=> L-Aspartate 4-semialdehyde. L-Homoserine + NAD+ <=> L-Aspartate 4-semialdehyde + NADH + H+ (R01773, EC 1.1.1.3). Catalysed by homoserine dehydrogenase: LOK74_03850, LOK74_13225.
  L-Homoserine <=> L-Aspartate 4-semialdehyde. L-Homoserine + NADP+ <=> L-Aspartate 4-semialdehyde + NADPH + H+ (R01775, EC 1.1.1.3). Catalysed by homoserine dehydrogenase: LOK74_03850, LOK74_13225.
  L-Homoserine <=> O-Succinyl-L-homoserine. Succinyl-CoA + L-Homoserine <=> CoA + O-Succinyl-L-homoserine (R01777, EC 2.3.1.46). Catalysed by homoserine O-acetyltransferase/O-succinyltransferase: LOK74_13665.
  4-Hydroxyphenylacetate <=> 3,4-Dihydroxyphenylacetate. 4-Hydroxyphenylacetate + Oxygen + NADH + H+ <=> 3,4-Dihydroxyphenylacetate + NAD+ + H2O (R02698, EC 1.14.14.9). Catalysed by 4-hydroxyphenylacetate 3-monooxygenase: LOK74_02335; anthranilate 3-monooxygenase (FAD) / 4-hydroxyphenylacetate 3-monooxygenase: LOK74_00560; FAD reductase [NAD(P)H]: LOK74_00570, LOK74_23405.
  N-Succinyl-LL-2,6-diaminoheptanedioate <=> LL-2,6-Diaminoheptanedioate. N-Succinyl-LL-2,6-diaminoheptanedioate + H2O <=> Succinate + LL-2,6-Diaminoheptanedioate (R02734, EC 3.5.1.18). Catalysed by succinyl-diaminopimelate desuccinylase: LOK74_07800, pepV (LOK74_15195), LOK74_17365, pepV (LOK74_20330).
  LL-2,6-Diaminoheptanedioate <=> meso-2,6-Diaminoheptanedioate (R02735, EC 5.1.1.7). Catalysed by diaminopimelate epimerase: dapF (LOK74_03485).
  meso-2,6-Diaminoheptanedioate <=> L-Lysine. meso-2,6-Diaminoheptanedioate <=> L-Lysine + CO2 (R00451, EC 4.1.1.20). Catalysed by diaminopimelate decarboxylase: LOK74_08020, LOK74_08445, lysA (LOK74_10275).
  L-Fuculose 1-phosphate <=> (S)-Lactaldehyde + Glycerone phosphate. L-Fuculose 1-phosphate <=> Glycerone phosphate + (S)-Lactaldehyde (R02262, EC 4.1.2.17). Catalysed by L-fuculose-phosphate aldolase: LOK74_17680.
  D-Fructose <=> D-Fructose 1-phosphate. Protein N(pi)-phospho-L-histidine + D-Fructose <=> Protein histidine + D-Fructose 1-phosphate (R03232, EC 2.7.1.202). Catalysed by fructose PTS system EIIA component: LOK74_09230; fructose PTS system EIIBC or EIIC component: LOK74_09235.
  2-Carboxy-2,5-dihydro-5-oxofuran-2-acetate <=> 2-Oxo-2,3-dihydrofuran-5-acetate. 2-Carboxy-2,5-dihydro-5-oxofuran-2-acetate <=> 2-Oxo-2,3-dihydrofuran-5-acetate + CO2 (R03470, EC 4.1.1.44). Catalysed by 4-carboxymuconolactone decarboxylase: pcaC (LOK74_23375).
  D-Allose 6-phosphate <=> D-Allulose 6-phosphate (R09030, EC 5.3.1.6). Catalysed by ribose 5-phosphate isomerase B: rpiB.
  3-Hydroxy-3-(4-methylpent-3-en-1-yl)glutaryl-CoA <=> 7-Methyl-3-oxo-6-octenoyl-CoA. 3-Hydroxy-3-(4-methylpent-3-en-1-yl)glutaryl-CoA <=> 7-Methyl-3-oxo-6-octenoyl-CoA + Acetate (R08090, EC 4.1.3.4). Catalysed by hydroxymethylglutaryl-CoA lyase: LOK74_05200.
  7-Methyl-3-oxo-6-octenoyl-CoA <=> 5-Methylhex-4-enoyl-CoA + Acetyl-CoA. 7-Methyl-3-oxo-6-octenoyl-CoA + CoA <=> 5-Methylhex-4-enoyl-CoA + Acetyl-CoA (R08091, EC 2.3.1.16). Catalysed by acetyl-CoA acyltransferase: LOK74_17130.
  5-Methyl-3-oxo-4-hexenoyl-CoA <=> 3-Methylcrotonyl-CoA. 5-Methyl-3-oxo-4-hexenoyl-CoA + CoA <=> 3-Methylcrotonyl-CoA + Acetyl-CoA (R08095, EC 2.3.1.16). Catalysed by acetyl-CoA acyltransferase: LOK74_17130.
  2,3,4,5-Tetrahydrodipicolinate <=> (2S,4S)-4-Hydroxy-2,3,4,5-tetrahydrodipicolinate. 2,3,4,5-Tetrahydrodipicolinate + NAD+ + H2O <=> (2S,4S)-4-Hydroxy-2,3,4,5-tetrahydrodipicolinate + NADH + H+ (R04198, EC 1.17.1.8). Catalysed by 4-hydroxy-tetrahydrodipicolinate reductase: dapB (LOK74_09765).
  2,3,4,5-Tetrahydrodipicolinate <=> (2S,4S)-4-Hydroxy-2,3,4,5-tetrahydrodipicolinate. 2,3,4,5-Tetrahydrodipicolinate + NADP+ + H2O <=> (2S,4S)-4-Hydroxy-2,3,4,5-tetrahydrodipicolinate + NADPH + H+ (R04199, EC 1.17.1.8). Catalysed by 4-hydroxy-tetrahydrodipicolinate reductase: dapB.
  N-Succinyl-LL-2,6-diaminoheptanedioate <=> N-Succinyl-2-L-amino-6-oxoheptanedioate. N-Succinyl-LL-2,6-diaminoheptanedioate + 2-Oxoglutarate <=> N-Succinyl-2-L-amino-6-oxoheptanedioate + L-Glutamate (R04475, EC 2.6.1.17). Catalysed by acetylornithine/N-succinyldiaminopimelate aminotransferase: LOK74_04950, LOK74_18555.
  trans-3-Chloro-2-propene-1-ol <=> trans-3-Chloroallyl aldehyde. trans-3-Chloro-2-propene-1-ol + NAD+ <=> trans-3-Chloroallyl aldehyde + NADH + H+ (R05233, EC 1.1.1.1). Catalysed by S-(hydroxymethyl)glutathione dehydrogenase / alcohol dehydrogenase: LOK74_08395; alcohol dehydrogenase, propanol-preferring: adhP.
  cis-3-Chloro-2-propene-1-ol <=> cis-3-Chloroallyl aldehyde. cis-3-Chloro-2-propene-1-ol + NAD+ <=> cis-3-Chloroallyl aldehyde + NADH + H+ (R05234, EC 1.1.1.1). Catalysed by S-(hydroxymethyl)glutathione dehydrogenase / alcohol dehydrogenase: LOK74_08395; alcohol dehydrogenase, propanol-preferring: adhP.
  Benzoylacetyl-CoA <=> Benzoyl-CoA. Benzoylacetyl-CoA + CoA <=> Benzoyl-CoA + Acetyl-CoA (R05506, EC 2.3.1.16). Catalysed by acetyl-CoA acyltransferase: LOK74_17130.
  Ferulate <=> Feruloyl-CoA. Ferulate + CoA + ATP <=> Feruloyl-CoA + Products of ATP breakdown (R05744, EC 6.2.1.34). Catalysed by trans-feruloyl-CoA synthase: LOK74_08680.
  1-Hydroxymethylnaphthalene <=> 1-Naphthaldehyde. 1-Hydroxymethylnaphthalene + NAD+ <=> 1-Naphthaldehyde + NADH + H+ (R06917, EC 1.1.1.1). Catalysed by S-(hydroxymethyl)glutathione dehydrogenase / alcohol dehydrogenase: LOK74_08395; alcohol dehydrogenase, propanol-preferring: adhP.
  (2-Naphthyl)methanol <=> 2-Naphthaldehyde. (2-Naphthyl)methanol + NAD+ <=> 2-Naphthaldehyde + NADH + H+ (R06927, EC 1.1.1.1). Catalysed by S-(hydroxymethyl)glutathione dehydrogenase / alcohol dehydrogenase: LOK74_08395; alcohol dehydrogenase, propanol-preferring: adhP.
  3-Hydroxy-5-oxohexanoate <=> 3-Hydroxy-5-oxohexanoyl-CoA. 3-Hydroxy-5-oxohexanoate + Acetyl-CoA <=> 3-Hydroxy-5-oxohexanoyl-CoA + Acetate (R07832, EC 2.8.3.8). Catalysed by acetate CoA/acetoacetate CoA-transferase alpha subunit: LOK74_11785; acetate CoA/acetoacetate CoA-transferase beta subunit: LOK74_11780.
  2,4-Diamino-6-nitrotoluene <=> 2,4-Diamino-6-hydroxylaminotoluene (R08034, EC 1.2.7.1). Catalysed by pyruvate ferredoxin oxidoreductase alpha subunit: LOK74_16295; pyruvate ferredoxin oxidoreductase gamma subunit: LOK74_16300.
  1-Keto-D-chiro-inositol <=> 2,4,6/3,5-Pentahydroxycyclohexanone (R09952, EC 5.3.99.11). Catalysed by 2-keto-myo-inositol isomerase: LOK74_09385.
  scyllo-Inositol <=> 2,4,6/3,5-Pentahydroxycyclohexanone. scyllo-Inositol + NAD+ <=> 2,4,6/3,5-Pentahydroxycyclohexanone + NADH + H+ (R09953, EC 1.1.1.370). Catalysed by scyllo-inositol 2-dehydrogenase (NAD+): LOK74_09405.
  D-Glucosaminate-6-phosphate <=> 2-Dehydro-3-deoxy-6-phospho-D-gluconate. D-Glucosaminate-6-phosphate <=> 2-Dehydro-3-deoxy-6-phospho-D-gluconate + Ammonia (R10408, EC 4.3.1.29). Catalysed by D-glucosaminate-6-phosphate ammonia-lyase: LOK74_13560.
  2,5-Furandicarboxylate <=> 2-Furoate. 2,5-Furandicarboxylate <=> 2-Furoate + CO2 (R10213). Catalysed by 2,5-furandicarboxylate decarboxylase 1: LOK74_05755.
  3,24-Dioxocholest-4-en-26-oyl-CoA <=> 3-Oxochol-4-en-24-oyl-CoA. 3,24-Dioxocholest-4-en-26-oyl-CoA + CoA <=> 3-Oxochol-4-en-24-oyl-CoA + Propanoyl-CoA (R13467, EC 2.3.1.16). Catalysed by acetyl-CoA acyltransferase: LOK74_17130.
  3,22-Dioxochol-4-en-24-oyl-CoA <=> 3-Oxopregnene-20-carboxyl-CoA. 3,22-Dioxochol-4-en-24-oyl-CoA + CoA <=> 3-Oxopregnene-20-carboxyl-CoA + Acetyl-CoA (R13471, EC 2.3.1.16). Catalysed by acetyl-CoA acyltransferase: LOK74_17130.
  3-[(3aS,4S,5R,7aS)-5-Hydroxy-7a-methyl-1-oxooctahydro-1H-inden-4-yl]-3-oxopropanoyl-CoA <=> (3aS,4S,5R,7aS)-5-Hydroxy-7a-methyl-1-oxooctahydro-1H-indene-4-carboxyl-CoA + Acetyl-CoA. 3-[(3aS,4S,5R,7aS)-5-Hydroxy-7a-methyl-1-oxooctahydro-1H-inden-4-yl]-3-oxopropanoyl-CoA + CoA <=> (3aS,4S,5R,7aS)-5-Hydroxy-7a-methyl-1-oxooctahydro-1H-indene-4-carboxyl-CoA + Acetyl-CoA (R13479, EC 2.3.1.16). Catalysed by acetyl-CoA acyltransferase: LOK74_17130.
  9-Carboxy-6-methyl-3,7-dioxononanoyl-CoA <=> 7-Carboxy-4-methyl-5-oxoheptanoyl-CoA. 9-Carboxy-6-methyl-3,7-dioxononanoyl-CoA + CoA <=> 7-Carboxy-4-methyl-5-oxoheptanoyl-CoA + Acetyl-CoA (R13483, EC 2.3.1.16). Catalysed by acetyl-CoA acyltransferase: LOK74_17130.

Other genes on the map:
  LOK74_05595: CoA transferase [K01796; EC 5.1.99.4]
  kduI (LOK74_11755): 5-dehydro-4-deoxy-D-glucuronate isomerase [K01815; EC 5.3.1.17]

Modules complete in this genome:
  Ectoine biosynthesis, aspartate => ectoine (M00033)
  Pentose phosphate pathway, non-oxidative phase, fructose-6P => ribose-5P (M00007)
  Assimilatory nitrate reduction, nitrate => ammonia (M00531)

Related pathways:
  Glycolysis / Gluconeogenesis; Citrate cycle (TCA cycle); Pentose phosphate pathway; Fructose and mannose metabolism; Ascorbate and aldarate metabolism; Purine metabolism; Glycine, serine and threonine metabolism; Lysine biosynthesis; Lysine degradation; Tyrosine metabolism; Phenylalanine metabolism; Benzoate degradation; Inositol phosphate metabolism; Pyruvate metabolism; Dioxin degradation; Xylene degradation; Chloroalkane and chloroalkene degradation; Naphthalene degradation; Aminobenzoate degradation; Glyoxylate and dicarboxylate metabolism; Methane metabolism; Carbon fixation by Calvin cycle; Other carbon fixation pathways; Vitamin B6 metabolism; Nicotinate and nicotinamide metabolism; Pinene, camphor and geraniol degradation; Nitrogen metabolism; Sulfur metabolism
